Path2Models BMID000000140966: Purine metabolism
Organism: Chloroflexus aurantiacus (strain ATCC 29366 / DSM 635 / J-10-fl)
85 reactions and 118 genes.
The model assigns no subsystems; reactions are grouped by the KEGG pathway of their KEGG reaction, so a group may be only a fragment of its pathway. Arrows are two-way because the pipeline did not curate directions.

1. ATP:pyruvate 2-O-phosphotransferase (MNXR4545_i), EC 2.7.1.40
   pyruvate + ATP <=> H(+) + ADP + phosphoenolpyruvate  (intracellular)
   Genes: Caur_3128 or Caur_0697 or MetaCyc_GIXU_3177_MONOMER
   KEGG R00200

2. GTP:pyruvate 2-O-phosphotransferase (MNXR59149_i), EC 2.7.1.40
   H(+) + pyruvate + GTP <=> H(+) + GDP(2-) + phosphoenolpyruvate  (intracellular)
   Genes: Caur_3128 or Caur_0697
   KEGG R00430

3. 2'-Deoxyguanosine 5'-diphosphate:oxidized-thioredoxin 2'-oxidoreductase (MNXR55888_i), EC 1.17.4.1
   thioredoxin + GDP(2-) <=> thioredoxin disulfide + H2O + dGDP  (intracellular)
   Genes: Caur_1750 or Caur_3331 or MetaCyc_GIXU_1774_MONOMER or MetaCyc_GIXU_3379_MONOMER
   KEGG R02019

4. ATP:dGMP phosphotransferase (MNXR55214_i), EC 2.7.4.12, 2.7.4.8
   dGDP + ADP <=> ATP + dGMP(2-)  (intracellular)
   Genes: Caur_1555
   KEGG R02090

5. 2'-Deoxyguanosine 5'-monophosphate phosphohydrolase (MNXR3881_i), EC 3.1.3.2, 3.1.3.31, 3.1.3.5, 3.1.3.6, 3.6.1.11
   H2O + dGMP(2-) <=> 2'-deoxyguanosine + phosphate  (intracellular)
   Genes: Caur_2681 or Caur_3261 or Caur_3807
   KEGG R01968

6. Deoxyguanosine:orthophosphate ribosyltransferase (MNXR4525_i), EC 2.4.2.1, 2.4.2.4
   guanine + 2-deoxy-alpha-D-ribose 1-phosphate(2-) <=> 2'-deoxyguanosine + phosphate  (intracellular)
   Genes: Caur_2926
   KEGG R01969

7. dGTP triphosphohydrolase (MNXR3905_i), EC 3.1.5.1
   H2O + dGTP(3-) <=> H(+) + triphosphate(4-) + 2'-deoxyguanosine  (intracellular)
   Genes: Caur_2915
   KEGG R01856

8. ATP:deoxyguanosine 5'-phosphotransferase (MNXR1527_i), EC 2.7.1.113, 2.7.1.74
   H(+) + dGMP(2-) + ADP <=> ATP + 2'-deoxyguanosine  (intracellular)
   Genes: Caur_2681 or Caur_3261 or Caur_3807
   KEGG R01967

9. 2'-Deoxyguanosine 5'-triphosphate diphosphohydrolase (MNXR3894_i), EC 3.5.4.25, 3.6.1.-, 3.6.1.19, 3.6.1.23, 3.6.1.55, 3.6.1.56
   H2O + dGTP(3-) <=> H(+) + diphosphate(3-) + dGMP(2-)  (intracellular)
   Genes: Caur_0490
   KEGG R01855

10. 5-phosphoribosylamine:diphosphate phospho-alpha-D-ribosyltransferase (glutamate-amidating) (MNXR55597_i), EC 2.4.2.14
   H2O + L-glutamine zwitterion + 5-phosphoribosyl diphosphate <=> diphosphate(3-) + 5-phosphonato-D-ribosylaminium(1-) + L-glutamate  (intracellular)
   Genes: Caur_1601 or MetaCyc_GIXU_1622_MONOMER
   KEGG R01072

11. Xanthosine-5'-phosphate:L-glutamine amido-ligase (AMP-forming) (MNXR32727_i), EC 6.3.4.1, 6.3.5.2
   H2O + 5'-xanthylate(2-) + ATP + L-glutamine zwitterion <=> 2 H(+) + diphosphate(3-) + GMP(3-) + AMP + L-glutamate  (intracellular)
   Genes: Caur_0973 or MetaCyc_GIXU_987_MONOMER or MetaCyc_GIXU_1638_MONOMER
   KEGG R01231

12. 5'-Phosphoribosylformylglycinamide:L-glutamine amido-ligase (ADP-forming) (MNXR55855_i), EC 6.3.5.3
   H2O + ATP + L-glutamine zwitterion + N(2)-formyl-N(1)-(5-phospho-D-ribosyl)glycinamide(2-) <=> H(+) + 2-(Formamido)-N1-(5-prime-phosphoribosyl)acetamidine + ADP + L-glutamate + phosphate  (intracellular)
   Genes: Caur_0744 or Caur_3365 or MetaCyc_GIXU_753_MONOMER or MetaCyc_GIXU_3413_MONOMER
   KEGG R04463

13. 2-(Formamido)-N1-(5-phosphoribosyl)acetamidine cyclo-ligase (ADP-forming) (MNXR55853_i), EC 6.3.3.1
   H(+) + ATP + 2-(Formamido)-N1-(5-prime-phosphoribosyl)acetamidine <=> H(+) + 5-amino-1-(5-phosphonato-D-ribosyl)imidazol-3-ium + ADP + phosphate  (intracellular)
   Genes: Caur_1262 or MetaCyc_GIXU_1281_MONOMER
   KEGG R04208

14. 5-amino-1-(5-phospho-D-ribosyl)imidazole:carbon-dioxide ligase (ADP-forming) (MNXR590_i), EC 6.3.4.18
   2 H(+) + 5-carboxylatoamino-1-(5-O-phosphonato-D-ribosyl)imidazole(3-) + ADP + phosphate <=> ATP + 5-amino-1-(5-phosphonato-D-ribosyl)imidazol-3-ium + bicarbonate  (intracellular)
   Genes: Caur_2314 or MetaCyc_GIXU_2353_MONOMER
   KEGG R07404

15. 1-(5-phospho-D-ribosyl)-5-amino-4-imidazolecarboxylate carboxy-lyase (MNXR592_i), EC 4.1.1.21
   2 H(+) + 5-amino-1-(5-phosphonato-D-ribosyl)imidazole-4-carboxylate <=> CO(2) + 5-amino-1-(5-phosphonato-D-ribosyl)imidazol-3-ium  (intracellular)
   Genes: MetaCyc_GIXU_2352_MONOMER or MetaCyc_GIXU_2353_MONOMER
   KEGG R04209

16. ATP:carbamate phosphotransferase (MNXR1064_i), EC 2.7.2.2
   2 H(+) + carbamoyl phosphate(2-) + ADP <=> CO(2) + NH4(+) + ATP  (intracellular)
   KEGG R00150

17. Deoxyadenosine aminohydrolase (MNXR1403_i), EC 3.5.4.17, 3.5.4.4
   H(+) + H2O + 2'-deoxyadenosine <=> NH4(+) + 2'-deoxyinosine  (intracellular)
   Genes: Caur_0504 or Caur_3337 or MetaCyc_GIXU_509_MONOMER or MetaCyc_GIXU_2345_MONOMER or MetaCyc_GIXU_3385_MONOMER
   KEGG R02556

18. Deoxyinosine:orthophosphate ribosyltransferase (MNXR4527_i), EC 2.4.2.1, 2.4.2.4
   hypoxanthine + 2-deoxy-alpha-D-ribose 1-phosphate(2-) <=> phosphate + 2'-deoxyinosine  (intracellular)
   Genes: Caur_2926
   KEGG R02748

19. Adenosine aminohydrolase (MNXR466_i), EC 3.5.4.4
   H(+) + H2O + adenosine <=> NH4(+) + inosine  (intracellular)
   Genes: Caur_0504 or Caur_3337 or MetaCyc_GIXU_509_MONOMER or MetaCyc_GIXU_2345_MONOMER or MetaCyc_GIXU_3385_MONOMER
   KEGG R01560

20. Inosine 5'-monophosphate phosphohydrolase (MNXR3873_i), EC 3.1.3.1, 3.1.3.31, 3.1.3.5
   inosine + phosphate <=> IMP(2-) + H2O  (intracellular)
   Genes: Caur_2681 or Caur_3261 or Caur_3807
   KEGG R01126

21. IMP:L-aspartate ligase (GDP-forming) (MNXR54990_i), EC 6.3.4.4
   H(+) + IMP(2-) + L-aspartate(1-) + GTP <=> 2 H(+) + GDP(2-) + N(6)-(1,2-dicarboxylatoethyl)-AMP(4-) + phosphate  (intracellular)
   Genes: Caur_1941 or MetaCyc_GIXU_1967_MONOMER
   KEGG R01135

22. N6-(1,2-dicarboxyethyl)AMP AMP-lyase (fumarate-forming) (MNXR514_i), EC 4.3.2.2
   AMP + fumarate(2-) <=> N(6)-(1,2-dicarboxylatoethyl)-AMP(4-)  (intracellular)
   Genes: Caur_1166 or MetaCyc_GIXU_1184_MONOMER
   KEGG R01083

23. ATP:GMP phosphotransferase (MNXR55568_i), EC 2.7.4.8
   H(+) + GMP(3-) + ATP <=> GDP(2-) + ADP  (intracellular)
   Genes: Caur_1555 or MetaCyc_GIXU_1576_MONOMER
   KEGG R00332

24. polyribonucleotide:phosphate guanylyltransferase (MNXR59154_i), EC 2.7.7.8
   A 3'-phosphopolynucleotide + phosphate <=> GDP(2-) + A 3'-phosphopolynucleotide  (intracellular)
   Genes: Caur_2047
   KEGG R00439

25. polyribonucleotide:phosphate adenylyltransferase (MNXR59152_i), EC 2.7.7.8
   A 3'-phosphopolynucleotide + phosphate <=> A 3'-phosphopolynucleotide + ADP  (intracellular)
   Genes: Caur_2047
   KEGG R00437

26. ATP:polynucleotide adenylyltransferase (MNXR59150_i), EC 2.7.7.19, 2.7.7.48, 2.7.7.6
   ATP + A 3'-phosphopolynucleotide <=> diphosphate(3-) + A 3'-phosphopolynucleotide  (intracellular)
   Genes: Caur_0873 or Caur_0874 or Caur_2396 or Caur_2500
   KEGG R00435

27. GTP:RNA guanylyltransferase (DNA-directed) (MNXR59156_i), EC 2.7.7.48, 2.7.7.6
   A 3'-phosphopolynucleotide + GTP <=> diphosphate(3-) + A 3'-phosphopolynucleotide  (intracellular)
   Genes: Caur_0873 or Caur_0874 or Caur_2396 or Caur_2500
   KEGG R00441

28. Deoxyadenosine 5'-triphosphate:DNA deoxynucleotidyltransferase (DNA-directed) (MNXR14582_i), EC 2.7.7.7
   diphosphate(3-) + DNA <=> dATP + DNA  (intracellular)
   Genes: Caur_0341 or Caur_0523 or Caur_1016 or Caur_1621 or Caur_1930 or Caur_2419 or Caur_2639 or Caur_2725 or Caur_3069
   KEGG R00375

29. ATP:dADP phosphotransferase (MNXR55765_i), EC 2.7.4.6
   ATP + dADP <=> dATP + ADP  (intracellular)
   Genes: Caur_0697 or Caur_3128 or MetaCyc_GIXU_706_MONOMER
   KEGG R01137

30. dATP:pyruvate 2-O-phosphotransferase (MNXR59224_i), EC 2.7.1.40
   pyruvate + dATP <=> H(+) + dADP + phosphoenolpyruvate  (intracellular)
   Genes: Caur_3128 or Caur_0697
   KEGG R01138

31. 2'-Deoxyadenosine 5'-diphosphate:oxidized-thioredoxin 2'-oxidoreductase (MNXR55886_i), EC 1.17.4.1
   thioredoxin + ADP <=> thioredoxin disulfide + H2O + dADP  (intracellular)
   Genes: Caur_1750 or Caur_3331
   KEGG R02017

32. ATP:dAMP phosphotransferase (MNXR55198_i), EC 2.7.4.11, 2.7.4.3
   dADP + ADP <=> ATP + dAMP  (intracellular)
   Genes: Caur_2390
   KEGG R01547

33. 2'-Deoxyadenosine 5'-monophosphate phosphohydrolase (MNXR3879_i), EC 3.1.3.5
   H2O + dAMP <=> 2'-deoxyadenosine + phosphate  (intracellular)
   Genes: Caur_2681 or Caur_3261 or Caur_3807
   KEGG R02088

34. Deoxyadenosine:orthophosphate ribosyltransferase (MNXR4523_i), EC 2.4.2.1, 2.4.2.4
   adenine + 2-deoxy-alpha-D-ribose 1-phosphate(2-) <=> 2'-deoxyadenosine + phosphate  (intracellular)
   Genes: Caur_2926
   KEGG R02557

35. ATP:deoxyadenosine 5'-phosphotransferase (MNXR1405_i), EC 2.7.1.74, 2.7.1.76
   H(+) + dAMP + ADP <=> ATP + 2'-deoxyadenosine  (intracellular)
   Genes: Caur_2681 or Caur_3261 or Caur_3807
   KEGG R02089

36. dGTP:pyruvate 2-O-phosphotransferase (MNXR59293_i), EC 2.7.1.40
   pyruvate + dGTP(3-) <=> H(+) + dGDP + phosphoenolpyruvate  (intracellular)
   Genes: Caur_3128 or Caur_0697
   KEGG R01858

37. ATP:dGDP phosphotransferase (MNXR55762_i), EC 2.7.4.6
   H(+) + ATP + dGDP <=> dGTP(3-) + ADP  (intracellular)
   Genes: Caur_0697 or Caur_3128 or MetaCyc_GIXU_706_MONOMER
   KEGG R01857

38. Deoxyguanosine 5'-triphosphate:DNA deoxynucleotidyltransferase (DNA-directed) (MNXR14583_i), EC 2.7.7.7
   diphosphate(3-) + DNA <=> dGTP(3-) + DNA  (intracellular)
   Genes: Caur_0341 or Caur_0523 or Caur_1016 or Caur_1621 or Caur_1930 or Caur_2419 or Caur_2639 or Caur_2725 or Caur_3069
   KEGG R00376

39. AMP:diphosphate phospho-D-ribosyltransferase (MNXR54984_i), EC 2.4.2.7, 2.4.2.8
   adenine + 5-phosphoribosyl diphosphate <=> diphosphate(3-) + AMP  (intracellular)
   Genes: Caur_0273 or MetaCyc_GIXU_276_MONOMER
   KEGG R00190

40. Xanthosine-5'-phosphate:ammonia ligase (AMP-forming) (MNXR2788_i), EC 6.3.4.1, 6.3.5.2
   2 H(+) + diphosphate(3-) + GMP(3-) + AMP <=> NH4(+) + 5'-xanthylate(2-) + ATP  (intracellular)
   Genes: Caur_0973 or MetaCyc_GIXU_987_MONOMER
   KEGG R01230

41. IMP:NAD+ oxidoreductase (MNXR3100_i), EC 1.1.1.205
   H(+) + NADH(2-) + 5'-xanthylate(2-) <=> IMP(2-) + H2O + NAD(+)  (intracellular)
   Genes: Caur_0616 or MetaCyc_GIXU_624_MONOMER
   KEGG R01130

42. IMP:diphosphate phospho-D-ribosyltransferase (MNXR55640_i), EC 2.4.2.8
   hypoxanthine + 5-phosphoribosyl diphosphate <=> diphosphate(3-) + IMP(2-)  (intracellular)
   Genes: Caur_2039 or MetaCyc_GIXU_1440_MONOMER or MetaCyc_GIXU_2069_MONOMER
   KEGG R01132

43. Inosine 5'-triphosphate pyrophosphohydrolase (MNXR3904_i), EC 3.6.1.-, 3.6.1.19, 3.6.1.8
   H2O + ITP(3-) <=> H(+) + diphosphate(3-) + IMP(2-)  (intracellular)
   Genes: Caur_0490
   KEGG R00720

44. IMP 1,2-hydrolase (decyclizing) (MNXR3099_i), EC 2.1.2.3, 3.5.4.10
   IMP(2-) + H2O <=> 5-formamido-1-(5-phospho-D-ribosyl)imidazole-4-carboxamide(2-)  (intracellular)
   Genes: Caur_2058 or MetaCyc_GIXU_2088_MONOMER
   KEGG R01127

45. 10-Formyltetrahydrofolate:5'-phosphoribosyl-5-amino-4-imidazolecarboxamide formyltransferase (MNXR588_i), EC 2.1.2.3
   10-formyltetrahydrofolate(2-) + 5-amino-1-(5-phospho-D-ribosyl)imidazole-4-carboxamide(2-) <=> 5-formamido-1-(5-phospho-D-ribosyl)imidazole-4-carboxamide(2-) + (6S)-5,6,7,8-tetrahydrofolate  (intracellular)
   Genes: Caur_2058 or Caur_0630 or Caur_2634 or MetaCyc_GIXU_2088_MONOMER
   KEGG R04560

46. 5-formaminoimidazole-4-carboxamide-1-beta-D-ribofuranosyl 5'-monophosphate synthetase (MNXR589_i), EC 6.3.4.-
   ATP + 5-amino-1-(5-phospho-D-ribosyl)imidazole-4-carboxamide(2-) + formate <=> 5-formamido-1-(5-phospho-D-ribosyl)imidazole-4-carboxamide(2-) + ADP + phosphate  (intracellular)
   Genes: Caur_2058
   KEGG R06975

47. 10-Formyltetrahydrofolate:5'-phosphoribosylglycinamide formyltransferase (MNXR2551_i), EC 2.1.2.2
   H(+) + N(2)-formyl-N(1)-(5-phospho-D-ribosyl)glycinamide(2-) + (6S)-5,6,7,8-tetrahydrofolate <=> 10-formyltetrahydrofolate(2-) + N(1)-(5-phospho-D-ribosyl)glycinamide(1-)  (intracellular)
   Genes: Caur_0630 or Caur_2058 or Caur_2634 or MetaCyc_GIXU_638_MONOMER
   KEGG R04325

48. 5-Phospho-D-ribosylamine:glycine ligase (ADP-forming) (MNXR4421_i), EC 6.3.4.13
   H(+) + N(1)-(5-phospho-D-ribosyl)glycinamide(1-) + ADP + phosphate <=> glycine + ATP + 5-phosphonato-D-ribosylaminium(1-)  (intracellular)
   Genes: Caur_0629 or Caur_3282 or MetaCyc_GIXU_2033_MONOMER or MetaCyc_GIXU_637_MONOMER or MetaCyc_GIXU_3330_MONOMER
   KEGG R04144

49. 5'-Inosinate phosphoribohydrolase (MNXR56494_i), EC 3.2.2.12
   hypoxanthine + D-ribose 5-phosphate <=> IMP(2-) + H2O  (intracellular)
   Genes: Caur_2039
   KEGG R01128

50. XMP:pyrophosphate phosphoribosyltransferase (MNXR56050_i), EC 2.4.2.22, 2.4.2.8
   9H-xanthine + 5-phosphoribosyl diphosphate <=> diphosphate(3-) + 5'-xanthylate(2-)  (intracellular)
   Genes: Caur_2039 or Caur_1419 or MetaCyc_GIXU_1440_MONOMER
   KEGG R02142

51. GMP:diphosphate 5-phospho-alpha-D-ribosyltransferase (MNXR55611_i), EC 2.4.2.22, 2.4.2.7, 2.4.2.8
   guanine + 5-phosphoribosyl diphosphate <=> diphosphate(3-) + GMP(3-)  (intracellular)
   Genes: Caur_2039 or Caur_1419 or Caur_0273 or MetaCyc_GIXU_1440_MONOMER or MetaCyc_GIXU_2069_MONOMER
   KEGG R01229

52. Guanosine 5'-monophosphate phosphohydrolase (MNXR3882_i), EC 3.1.3.1, 3.1.3.2, 3.1.3.25, 3.1.3.31, 3.1.3.5, 3.1.3.6, 3.6.1.11
   guanosine + phosphate <=> GMP(3-) + H2O  (intracellular)
   Genes: Caur_2681 or Caur_3261 or Caur_3807
   KEGG R01227

53. GTP diphosphohydrolase (diphosphate-forming) (MNXR3897_i), EC 3.5.4.25, 3.6.1.19, 3.6.1.55, 3.6.1.8, 3.6.1.9
   H2O + GTP <=> H(+) + diphosphate(3-) + GMP(3-)  (intracellular)
   Genes: Caur_0490
   KEGG R00426

54. ATP:sulfate adenylyltransferase (MNXR4764_i), EC 2.7.7.4
   H(+) + ATP + sulfate <=> diphosphate(3-) + adenosine 5'-phosphosulfate  (intracellular)
   Genes: Caur_0690 or Caur_2113 or MetaCyc_GIXU_246_MONOMER or MetaCyc_GIXU_698_MONOMER
   KEGG R00529

55. ATP:adenylylsulfate 3'-phosphotransferase (MNXR513_i), EC 2.7.1.25
   H(+) + 3'-phosphoadenosine-5'-phosphosulfate + ADP <=> adenosine 5'-phosphosulfate + ATP  (intracellular)
   Genes: Caur_0692 or MetaCyc_GIXU_700_MONOMER or MetaCyc_GIXU_2143_MONOMER
   KEGG R00509

56. XTP pyrophosphohydrolase (MNXR3896_i), EC 3.6.1.-, 3.6.1.19
   H(+) + diphosphate(3-) + 5'-xanthylate(2-) <=> XTP(3-) + H2O  (intracellular)
   Genes: Caur_0490
   KEGG R02720

57. 2'-Deoxyinosine-5'-triphosphate pyrophosphohydrolase (MNXR55792_i), EC 3.6.1.-, 3.6.1.19
   dITP + H2O <=> H(+) + diphosphate(3-) + dIMP  (intracellular)
   Genes: Caur_0490
   KEGG R03531

58. 1-(5'-Phosphoribosyl)-5-amino-4-imidazolecarboxamide:pyrophosphate phosphoribosyltransferase (MNXR54985_i), EC 2.4.2.7
   5-phosphoribosyl diphosphate + 5-amino-4-imidazolecarboxyamide <=> diphosphate(3-) + 5-amino-1-(5-phospho-D-ribosyl)imidazole-4-carboxamide(2-)  (intracellular)
   Genes: Caur_0273
   KEGG R04378

59. 1-(5'-Phosphoribosyl)-5-amino-4-(N-succinocarboxamide)-imidazole AMP-lyase (MNXR515_i), EC 4.3.2.2
   (2S)-2-[5-amino-1-(5-O-phosphonato-beta-D-ribosyl)imidazole-4-carboxamido]succinate <=> 5-amino-1-(5-phospho-D-ribosyl)imidazole-4-carboxamide(2-) + fumarate(2-)  (intracellular)
   Genes: Caur_1166 or MetaCyc_GIXU_1184_MONOMER
   KEGG R04559

60. GTP diphosphate-lyase (cyclizing; 3',5'-cyclic-GMP-forming) (MNXR2843_i), EC 4.6.1.1, 4.6.1.2
   diphosphate(3-) + 3',5'-cyclic GMP(1-) <=> GTP  (intracellular)
   Genes: MetaCyc_GIXU_1144_MONOMER or MetaCyc_GIXU_1419_MONOMER or MetaCyc_GIXU_2292_MONOMER or MetaCyc_GIXU_3382_MONOMER or MetaCyc_GIXU_3572_MONOMER
   KEGG R00434

61. guanosine-3',5'-bis(diphosphate) 3'-diphosphohydrolase (MNXR55843_i), EC 3.1.7.2
   H(+) + guanosine 3',5'-bis(diphosphate) + H2O <=> diphosphate(3-) + GDP(2-)  (intracellular)
   Genes: MetaCyc_GIXU_1461_MONOMER
   KEGG R00336

62. ATP:GDP phosphotransferase (MNXR55757_i), EC 2.7.4.6, 2.7.4.8
   H(+) + GTP + ADP <=> ATP + GDP(2-)  (intracellular)
   Genes: Caur_0697 or Caur_3128 or MetaCyc_GIXU_706_MONOMER
   KEGG R00330

63. GTP phosphohydrolase (MNXR55786_i), EC 3.6.1.15, 3.6.1.3, 3.6.1.5, 3.6.5.-, 3.6.5.1, 3.6.5.2, 3.6.5.3, 3.6.5.4, 3.6.5.5, 3.6.5.6, 3.6.5.n1
   H(+) + H2O + GTP <=> H(+) + GDP(2-) + phosphate  (intracellular)
   Genes: MetaCyc_GIXU_1266_MONOMER or MetaCyc_GIXU_897_MONOMER
   KEGG R00335

64. Xanthosine 5'-phosphate phosphohydrolase (MNXR3872_i), EC 3.1.3.5
   H2O + 5'-xanthylate(2-) <=> xanthosine + phosphate  (intracellular)
   Genes: Caur_2681 or Caur_3261 or Caur_3807
   KEGG R02719

65. Xanthosine:orthophosphate ribosyltransferase (MNXR4528_i), EC 2.4.2.-, 2.4.2.1
   9H-xanthine + alpha-D-ribose 1-phosphate(2-) <=> xanthosine + phosphate  (intracellular)
   Genes: Caur_2926 or MetaCyc_GIXU_2973_MONOMER
   KEGG R02297

66. Xanthosine ribohydrolase (MNXR56361_i), EC 3.2.2.1
   H2O + xanthosine <=> 9H-xanthine + beta-D-ribose  (intracellular)
   Genes: Caur_0484
   KEGG R02143

67. Adenosine ribohydrolase (MNXR56080_i), EC 3.2.2.1, 3.2.2.7, 3.2.2.8
   H2O + adenosine <=> adenine + beta-D-ribose  (intracellular)
   Genes: Caur_0484 or Caur_2926
   KEGG R01245

68. Inosine ribohydrolase (MNXR56144_i), EC 3.2.2.1, 3.2.2.2, 3.2.2.8
   H2O + inosine <=> hypoxanthine + beta-D-ribose  (intracellular)
   Genes: Caur_0484
   KEGG R01770

69. Guanosine ribohydrolase (MNXR56161_i), EC 3.2.2.1, 3.2.2.2, 3.2.2.8
   H2O + guanosine <=> guanine + beta-D-ribose  (intracellular)
   Genes: Caur_0484
   KEGG R01677

70. guanosine:phosphate alpha-D-ribosyltransferase (MNXR4524_i), EC 2.4.2.1, 2.4.2.15
   guanine + alpha-D-ribose 1-phosphate(2-) <=> guanosine + phosphate  (intracellular)
   Genes: Caur_2926 or MetaCyc_GIXU_2973_MONOMER
   KEGG R02147

71. inosine:phosphate alpha-D-ribosyltransferase (MNXR4526_i), EC 2.4.2.1, 2.4.2.15, 2.4.2.44
   hypoxanthine + alpha-D-ribose 1-phosphate(2-) <=> inosine + phosphate  (intracellular)
   Genes: Caur_2926 or MetaCyc_GIXU_2973_MONOMER
   KEGG R01863

72. hypoxanthine:NAD+ oxidoreductase (MNXR3054_i), EC 1.1.1.204, 1.17.1.4
   H2O + hypoxanthine + NAD(+) <=> H(+) + NADH(2-) + 9H-xanthine  (intracellular)
   Genes: MetaCyc_GIXU_3056_MONOMER
   KEGG R01768

73. Adenosine:phosphate alpha-D-ribosyltransferase (MNXR4522_i), EC 2.4.2.1, 2.4.2.28
   adenosine + phosphate <=> adenine + alpha-D-ribose 1-phosphate(2-)  (intracellular)
   Genes: Caur_2926 or Caur_0484
   KEGG R01561

74. ATP:D-ribose-5-phosphate diphosphotransferase (MNXR55861_i), EC 2.7.6.1
   H(+) + AMP + 5-phosphoribosyl diphosphate <=> ATP + D-ribose 5-phosphate  (intracellular)
   Genes: Caur_2197 or Caur_3604 or MetaCyc_GIXU_2231_MONOMER or MetaCyc_GIXU_3657_MONOMER
   KEGG R01049

75. 1-(5-Phosphoribosyl)-5-amino-4-carboxyimidazole:L-aspartate ligase (ADP-forming) (MNXR4425_i), EC 6.3.2.6
   H(+) + (2S)-2-[5-amino-1-(5-O-phosphonato-beta-D-ribosyl)imidazole-4-carboxamido]succinate + ADP + phosphate <=> ATP + L-aspartate(1-) + 5-amino-1-(5-phosphonato-D-ribosyl)imidazole-4-carboxylate  (intracellular)
   Genes: Caur_1261 or MetaCyc_GIXU_1280_MONOMER
   KEGG R04591

76. 5-carboxyamino-1-(5-phospho-D-ribosyl)imidazole carboxymutase (MNXR591_i), EC 5.4.99.18
   5-amino-1-(5-phosphonato-D-ribosyl)imidazole-4-carboxylate <=> 5-carboxylatoamino-1-(5-O-phosphonato-D-ribosyl)imidazole(3-)  (intracellular)
   Genes: Caur_2313 or MetaCyc_GIXU_2352_MONOMER
   KEGG R07405

77. ATP:ADP phosphatransferase (MNXR883_i), EC 2.4.2.12, 2.7.4.6, 3.6.4.10
   ATP + ADP <=> ATP + ADP  (intracellular)
   Genes: Caur_0697 or Caur_3128
   KEGG R00124

78. ATP:AMP phosphotransferase (MNXR479_i), EC 2.7.4.3
   AMP + ATP <=> 2 ADP  (intracellular)
   Genes: Caur_2390 or MetaCyc_GIXU_3004_MONOMER or MetaCyc_GIXU_2429_MONOMER
   KEGG R00127

79. ATP:adenosine 5'-phosphotransferase (MNXR486_i), EC 2.7.1.20, 2.7.1.74
   H(+) + AMP + ADP <=> adenosine + ATP  (intracellular)
   Genes: Caur_3023 or Caur_2681 or Caur_3261 or Caur_3807
   KEGG R00185

80. Adenosine 5'-monophosphate phosphohydrolase (MNXR3880_i), EC 3.1.3.1, 3.1.3.2, 3.1.3.31, 3.1.3.5, 3.1.3.6, 3.6.1.11, 3.6.1.5, 3.6.1.9
   adenosine + phosphate <=> AMP + H2O  (intracellular)
   Genes: Caur_2681 or Caur_3261 or Caur_3807 or Caur_3023
   KEGG R00183

81. ATP:IDP phosphotransferase (MNXR55766_i), EC 2.7.4.6
   H(+) + ATP + IDP <=> ITP(3-) + ADP  (intracellular)
   Genes: Caur_0697
   KEGG R00722

82. guanosine 3'-diphosphate 5'-triphosphate 5'-phosphohydrolase (MNXR55609_i), EC 3.6.1.11, 3.6.1.40
   2 H(+) + guanosine 3',5'-bis(diphosphate) + phosphate <=> H(+) + guanosine 3'-diphosphate 5'-triphosphate + H2O  (intracellular)
   Genes: Caur_3425 or MetaCyc_GIXU_3473_MONOMER
   KEGG R03409

83. ATP:GTP 3'-diphosphotransferase (MNXR55610_i), EC 2.7.6.5
   H(+) + AMP + guanosine 3'-diphosphate 5'-triphosphate <=> ATP + GTP  (intracellular)
   Genes: Caur_1440 or MetaCyc_GIXU_1461_MONOMER
   KEGG R00429

84. ATP:dIDP phosphotransferase (MNXR55758_i), EC 2.7.4.6
   dIDP + ATP <=> dITP + ADP  (intracellular)
   Genes: Caur_0697
   KEGG R03530

85. ATP phosphohydrolase (MNXR892_i), EC 3.6.3.6
   H2O + ATP <=> H(+) + ADP + phosphate  (intracellular)
   Genes: MetaCyc_GIXU_2070_MONOMER or MetaCyc_GIXU_2783_MONOMER or MetaCyc_GIXU_2934_MONOMER or MetaCyc_GIXU_1226_MONOMER or MetaCyc_GIXU_61_MONOMER or MetaCyc_GIXU_530_MONOMER or MetaCyc_GIXU_998_MONOMER or MetaCyc_GIXU_1048_MONOMER or MetaCyc_GIXU_1585_MONOMER or MetaCyc_GIXU_1890_MONOMER or MetaCyc_GIXU_2512_MONOMER or MetaCyc_GIXU_2857_MONOMER or MetaCyc_GIXU_3025_MONOMER or MetaCyc_GIXU_3460_MONOMER or MetaCyc_GIXU_3528_MONOMER
   KEGG R00086

Genes: Caur_3128, Caur_0697, MetaCyc_GIXU_3177_MONOMER, Caur_2197, Caur_3604, MetaCyc_GIXU_2231_MONOMER, MetaCyc_GIXU_3657_MONOMER, Caur_1750, Caur_3331, MetaCyc_GIXU_1774_MONOMER, MetaCyc_GIXU_3379_MONOMER, Caur_1601, MetaCyc_GIXU_1622_MONOMER, Caur_0629, Caur_3282, MetaCyc_GIXU_2033_MONOMER, MetaCyc_GIXU_637_MONOMER, MetaCyc_GIXU_3330_MONOMER, Caur_0630, Caur_2058, Caur_2634, MetaCyc_GIXU_638_MONOMER, Caur_1262, MetaCyc_GIXU_1281_MONOMER, MetaCyc_GIXU_2088_MONOMER, Caur_1166, MetaCyc_GIXU_1184_MONOMER, Caur_1261, MetaCyc_GIXU_1280_MONOMER, Caur_2047, Caur_0873, Caur_0874, Caur_2396, Caur_2500, Caur_0341, Caur_0523, Caur_1016, Caur_1621, Caur_1930, Caur_2419, Caur_2639, Caur_2725, Caur_3069, MetaCyc_GIXU_706_MONOMER, Caur_2390, MetaCyc_GIXU_3004_MONOMER, MetaCyc_GIXU_2429_MONOMER, Caur_1941, MetaCyc_GIXU_1967_MONOMER, Caur_2681, Caur_3261, Caur_3807, Caur_3023, Caur_0273, MetaCyc_GIXU_276_MONOMER, Caur_0504, Caur_3337, MetaCyc_GIXU_509_MONOMER, MetaCyc_GIXU_2345_MONOMER, MetaCyc_GIXU_3385_MONOMER, Caur_2926, MetaCyc_GIXU_2973_MONOMER, Caur_0484, Caur_0616, MetaCyc_GIXU_624_MONOMER, Caur_0973, MetaCyc_GIXU_987_MONOMER, MetaCyc_GIXU_1638_MONOMER, Caur_2039, MetaCyc_GIXU_1440_MONOMER, MetaCyc_GIXU_2069_MONOMER, Caur_1419, Caur_1555, MetaCyc_GIXU_1576_MONOMER, Caur_3425, MetaCyc_GIXU_3473_MONOMER, Caur_1440, MetaCyc_GIXU_1461_MONOMER, Caur_0690, Caur_2113, MetaCyc_GIXU_246_MONOMER, MetaCyc_GIXU_698_MONOMER, Caur_0692, MetaCyc_GIXU_700_MONOMER, MetaCyc_GIXU_2143_MONOMER, Caur_0744, Caur_3365, MetaCyc_GIXU_753_MONOMER, MetaCyc_GIXU_3413_MONOMER, Caur_0490, Caur_2915, Caur_2314, MetaCyc_GIXU_2353_MONOMER, Caur_2313, MetaCyc_GIXU_2352_MONOMER, MetaCyc_GIXU_2070_MONOMER, MetaCyc_GIXU_2783_MONOMER, MetaCyc_GIXU_2934_MONOMER, MetaCyc_GIXU_1226_MONOMER, MetaCyc_GIXU_61_MONOMER, MetaCyc_GIXU_530_MONOMER, MetaCyc_GIXU_998_MONOMER, MetaCyc_GIXU_1048_MONOMER, MetaCyc_GIXU_1585_MONOMER, MetaCyc_GIXU_1890_MONOMER, MetaCyc_GIXU_2512_MONOMER, MetaCyc_GIXU_2857_MONOMER, MetaCyc_GIXU_3025_MONOMER, MetaCyc_GIXU_3460_MONOMER, MetaCyc_GIXU_3528_MONOMER, MetaCyc_GIXU_3056_MONOMER, MetaCyc_GIXU_1266_MONOMER, MetaCyc_GIXU_897_MONOMER, MetaCyc_GIXU_1144_MONOMER, MetaCyc_GIXU_1419_MONOMER, MetaCyc_GIXU_2292_MONOMER, MetaCyc_GIXU_3382_MONOMER, MetaCyc_GIXU_3572_MONOMER